AGORA2 Bacteroides dorei ERR2230082: Glycolysis/gluconeogenesis
Organism: Bacteroides dorei ERR2230082
24 reactions and 32 genes.

1. Acetyl Coenzyme A Synthetase (ACS), EC 6.2.1.1
   Acetate + ATP + CoA → Acetyl-CoA + AMP + Diphosphate  (cytosol)
   Rhea 23179; KEGG R00235; MetaNetX MNXR95413

2. pyruvate dehydrogenase (dihydrolipoamide) reversible (PDHbr), EC 2.3.1.12
   S-Acetyldihydrolipoamide + CoA ⇌ Acetyl-CoA + dihydrolipoamide  (cytosol)
   Genes: ERR2230082.contigs.RAST.CDS.358
   MetaNetX MNXR55828

3. pyruvate dehydrogenase (dihydrolipoamide dehydrogenase) (PDHc), EC 1.8.1.4
   dihydrolipoamide + NAD+ → H+ + lipoamide + NADH  (cytosol)
   Genes: ERR2230082.contigs.RAST.CDS.4039 or ERR2230082.contigs.RAST.CDS.360
   MetaNetX MNXR55548

4. alcohol dehydrogenase (ethanol) (ALCD2x), EC 1.1.1.1, 1.1.1.71
   Ethanol + NAD+ ⇌ Acetaldehyde + H+ + NADH  (cytosol)
   Genes: ERR2230082.contigs.RAST.CDS.3710
   Rhea 25293; KEGG R00754; MetaNetX MNXR95725

5. Enolase (ENO), EC 4.2.1.11
   D-Glycerate 2-phosphate ⇌ H2O + Phosphoenolpyruvate  (cytosol)
   Genes: ERR2230082.contigs.RAST.CDS.3046 or ERR2230082.contigs.RAST.CDS.3800
   Rhea 10167; KEGG R00658; MetaNetX MNXR97932

6. Pyruvate Kinase (PYK), EC 2.7.1.40
   ADP + H+ + Phosphoenolpyruvate → ATP + Pyruvate  (cytosol)
   Genes: ERR2230082.contigs.RAST.CDS.3850
   Rhea 18160; KEGG R00200; MetaNetX MNXR103371

7. Pyruvate,phosphate dikinase. (PPDK), EC 2.7.9.1
   ATP + phosphate + Pyruvate → AMP + H+ + Phosphoenolpyruvate + Diphosphate  (cytosol)
   Genes: ERR2230082.contigs.RAST.CDS.2651
   MetaNetX MNXR4389

8. phosphoenolpyruvate synthase (PPS), EC 2.7.9.2
   ATP + H2O + Pyruvate → AMP + 2 H+ + Phosphoenolpyruvate + phosphate  (cytosol)
   Genes: ERR2230082.contigs.RAST.CDS.2834
   MetaNetX MNXR4414

9. aldose 1-epimerase (glucose), reversible (GALM1r), EC 5.1.3.3
   beta D-glucose ⇌ D-glucose  (cytosol)
   Genes: ERR2230082.contigs.RAST.CDS.4524 or ERR2230082.contigs.RAST.CDS.1605 or ERR2230082.contigs.RAST.CDS.3696 or ERR2230082.contigs.RAST.CDS.4640 or ERR2230082.contigs.RAST.CDS.4527
   MetaNetX MNXR93728

10. Hexokinase (D-Glucose:ATP) (HEX1), EC 2.7.1.1, 2.7.1.2
   ATP + D-glucose → ADP + D-Glucose 6-phosphate + H+  (cytosol)
   Genes: ERR2230082.contigs.RAST.CDS.451
   Rhea 17828; KEGG R00299; MetaNetX MNXR100612

11. alpha-D-Glucose 6-phosphate ketol-isomerase (G6PI), EC 5.3.1.9
   D-Glucose 6-phosphate ⇌ beta-D-glucose 6-phosphate  (cytosol)
   Genes: ERR2230082.contigs.RAST.CDS.1439
   MetaNetX MNXR69084

12. beta-D-Glucose 6-phosphate ketol-isomerase (G6PI3), EC 5.3.1.9
   beta-D-glucose 6-phosphate ⇌ D-Fructose 6-phosphate  (cytosol)
   Genes: ERR2230082.contigs.RAST.CDS.1439
   MetaNetX MNXR82946

13. Phosphofructokinase (PFK), EC 2.7.1.11
   ATP + D-Fructose 6-phosphate → ADP + D-Fructose 1,6-bisphosphate + H+  (cytosol)
   Genes: ERR2230082.contigs.RAST.CDS.3466 or ERR2230082.contigs.RAST.CDS.3950 or ERR2230082.contigs.RAST.CDS.341 or ERR2230082.contigs.RAST.CDS.3431
   MetaNetX MNXR102507

14. Fructose-Bisphosphate Aldolase (FBA), EC 4.1.2.13
   D-Fructose 1,6-bisphosphate ⇌ Dihydroxyacetone phosphate + Glyceraldehyde 3-phosphate  (cytosol)
   Genes: ERR2230082.contigs.RAST.CDS.1793 or (ERR2230082.contigs.RAST.CDS.3368 or ERR2230082.contigs.RAST.CDS.337)
   Rhea 14732; KEGG R01068; MetaNetX MNXR99459

15. Triose-Phosphate Isomerase (TPI), EC 5.3.1.1
   Dihydroxyacetone phosphate ⇌ Glyceraldehyde 3-phosphate  (cytosol)
   Genes: ERR2230082.contigs.RAST.CDS.1152
   KEGG R01015; MetaNetX MNXR104918

16. Glyceraldehyde-3-Phosphate Dehydrogenase (GAPD), EC 1.2.1.12, 1.2.1.59
   Glyceraldehyde 3-phosphate + NAD+ + phosphate ⇌ 3-Phospho-D-glyceroyl phosphate + H+ + NADH  (cytosol)
   Genes: ERR2230082.contigs.RAST.CDS.1552
   Rhea 10303; KEGG R01061; MetaNetX MNXR100040

17. Phosphoglycerate Kinase (PGK), EC 2.7.2.3
   3-Phospho-D-glycerate + ATP ⇌ 3-Phospho-D-glyceroyl phosphate + ADP  (cytosol)
   Genes: ERR2230082.contigs.RAST.CDS.4658
   Rhea 14804; KEGG R01512; MetaNetX MNXR102538

18. Fructose-Bisphosphatase (FBP), EC 3.1.3.11
   D-Fructose 1,6-bisphosphate + H2O → D-Fructose 6-phosphate + phosphate  (cytosol)
   Genes: ERR2230082.contigs.RAST.CDS.606
   MetaNetX MNXR99465

19. Glucose-6-Phosphate Isomerase (PGI), EC 5.3.1.9
   D-Glucose 6-phosphate ⇌ D-Fructose 6-phosphate  (cytosol)
   Genes: ERR2230082.contigs.RAST.CDS.1439
   MetaNetX MNXR102535

20. phosphoglucomutase (PGMT2), EC 5.4.2.2
   beta D-Glucose 1-phosphate ⇌ beta-D-glucose 6-phosphate  (cytosol)
   Genes: ERR2230082.contigs.RAST.CDS.1438
   MetaNetX MNXR6562

21. Phosphoglucomutase (PGMT), EC 5.4.2.2, 5.4.2.5, 5.4.2.8
   D-Glucose 1-phosphate ⇌ D-Glucose 6-phosphate  (cytosol)
   Genes: ERR2230082.contigs.RAST.CDS.2061
   KEGG R08639; MetaNetX MNXR102548

22. ATPD-glucose 6-phosphotransferase (HEXb), EC 2.7.1.1
   ATP + beta D-glucose → ADP + beta-D-glucose 6-phosphate + H+  (cytosol)
   Genes: ERR2230082.contigs.RAST.CDS.451
   MetaNetX MNXR5673

23. Phosphofructokinase (PFK_2), EC 2.7.1.11
   ATP + D-Tagatose 6-phosphate → ADP + H+ + D-Tagatose 1,6-biphosphate  (cytosol)
   Genes: ERR2230082.contigs.RAST.CDS.3466 or ERR2230082.contigs.RAST.CDS.3950 or ERR2230082.contigs.RAST.CDS.341 or ERR2230082.contigs.RAST.CDS.3431
   MetaNetX MNXR4173

24. Phosphoglycerate Mutase (PGM), EC 5.4.2.1, 5.4.2.11, 5.4.2.12
   D-Glycerate 2-phosphate ⇌ 3-Phospho-D-glycerate  (cytosol)
   Genes: (ERR2230082.contigs.RAST.CDS.3369 or ERR2230082.contigs.RAST.CDS.338) or ERR2230082.contigs.RAST.CDS.2406
   Rhea 15904; KEGG R01518; MetaNetX MNXR102547